One subsystem of Path2Models BMID000000141999, a genome-scale metabolic model of Pseudomonas stutzeri (strain A1501): 11 reactions and 22 genes.
The model assigns no subsystems; reactions are grouped by the KEGG pathway of their KEGG reaction, so a group may be only a fragment of its pathway. Arrows are two-way because the pipeline did not curate directions.

- H2O + a triacylglycerol ⇌ H(+) + 1,2-diacyl-sn-glycerol + fatty acid anion in the intracellular. triacylglycerol acylhydrolase (EC 3.1.1.3, 3.1.1.34, 3.1.1.79), encoded by PST_2016.
- H2O + 1,2-diacyl-sn-glycerol ⇌ H(+) + a monoacylglycerol + fatty acid anion in the intracellular. 1,2-diacyl-sn-glycerol acylhydrolase (EC 3.1.1.-, 3.1.1.3, 3.1.1.79), encoded by PST_2016.
- H(+) + a 1,2-diacylglycerol-3-phosphate + ADP ⇌ ATP + 1,2-diacyl-sn-glycerol in the intracellular. ATP:1,2-diacylglycerol 3-phosphotransferase (EC 2.7.1.107), encoded by PST_0285 or PST_0917 or MetaCyc_GJER_285_MONOMER or MetaCyc_GJER_918_MONOMER.
- 1,2-diacyl-sn-glycerol + phosphate ⇌ a 1,2-diacylglycerol-3-phosphate + H2O in the intracellular. 1,2-diacyl-sn-glycerol 3-phosphate phosphohydrolase (EC 3.1.3.4, 3.1.3.81), encoded by PST_0285 or PST_0917.
- a 1,2-diacylglycerol-3-phosphate + CoA ⇌ 1-acyl-sn-glycerol 3-phosphate + acyl-CoA in the intracellular. acyl-CoA:1-acyl-sn-glycerol-3-phosphate 2-O-acyltransferase (EC 2.3.1.51), encoded by PST_0007 or PST_1141 or MetaCyc_GJER_7_MONOMER.
- CoA + 1-acyl-sn-glycerol 3-phosphate ⇌ acyl-CoA + sn-glycerol 3-phosphate(2-) in the intracellular. acyl-CoA:sn-glycerol-3-phosphate 1-O-acyltransferase (EC 2.3.1.15), encoded by PST_0716 or PST_2624 or PST_2703 or MetaCyc_GJER_716_MONOMER or MetaCyc_GJER_1108_MONOMER or MetaCyc_GJER_2619_MONOMER or MetaCyc_GJER_2698_MONOMER.
- CoA + a triacylglycerol ⇌ acyl-CoA + 1,2-diacyl-sn-glycerol in the intracellular. acyl-CoA:1,2-diacyl-sn-glycerol O-acyltransferase (EC 2.3.1.20), encoded by PST_2016.
- H(+) + sn-glycerol 3-phosphate(2-) + ADP ⇌ ATP + alditol in the intracellular. ATP:glycerol 3-phosphotransferase (EC 2.7.1.30), encoded by PST_1603 or MetaCyc_GJER_1602_MONOMER.
- H2O + sn-glycerol 3-phosphate(2-) ⇌ alditol + phosphate in the intracellular. sn-glycerol-3-phosphate phosphohydrolase (EC 3.1.3.21), encoded by PST_1603.
- H2O + D-glyceraldehyde + NAD(+) ⇌ 2 H(+) + NADH(2-) + D-glycerate in the intracellular. D-Glyceraldehyde:NAD+ oxidoreductase (EC 1.2.1.3), encoded by PST_2071 or PST_3679 or MetaCyc_GJER_3100_MONOMER or MetaCyc_GJER_3172_MONOMER.
- H(+) + 3-phospho-D-glycerate + ADP ⇌ D-glycerate + ATP in the intracellular. ATP:(R)-glycerate 3-phosphotransferase (EC 2.7.1.31), encoded by MetaCyc_GJER_3111_MONOMER.

Subsystem: Glycerolipid metabolism